One subsystem of AGORA2 Escherichia coli KTE80, a genome-scale metabolic model of Escherichia coli KTE80, version 2.01: 7 reactions and 6 genes.

- Cyanate + Water => Carbamate in the cytosol. carbamate hydro-lyase (EC 4.2.1.104), encoded by WP_000616247.1 or A1UW_RS05165.
- Carbamate + 2 proton <=> Carbon dioxide + Ammonium in the cytosol. carbamate hydro-lyase (EC 4.2.1.104), encoded by A1UW_RS05165 or WP_000616247.1.
- Cyanate + proton + Bicarbonate <=> Carbamate + Carbon dioxide in the cytosol. Cyanate C-N-lyase, encoded by WP_000616247.1 or A1UW_RS05165.
- Water + Nicotinamide adenine dinucleotide + Ammonium <=> 2 proton + Hydroxylamine + Nicotinamide adenine dinucleotide - reduced in the cytosol. NADH:hydroxylamine oxidoreductase, encoded by WP_000458817.1 or A1UW_RS02290.
- Nicotinamide adenine dinucleotide - reduced + 2 Nitric oxide + 2 O2 => proton + Nicotinamide adenine dinucleotide + 2 Nitrate in the cytosol. nitric oxide dioxygenase (EC 1.14.12.17), encoded by 1182687.3.2766_88.peg.
- Nicotinamide adenine dinucleotide phosphate - reduced + 2 Nitric oxide + 2 O2 => proton + Nicotinamide adenine dinucleotide phosphate + 2 Nitrate in the cytosol. nitric oxide dioxygenase (EC 1.14.12.17), encoded by 1182687.3.2766_88.peg.
- Water + 2 proton + (-)-Ureidoglycolate => Carbon dioxide + glyoxylate + 2 Ammonium in the cytosol. Ureidoglycolate hydrolase (EC 3.5.3.19), encoded by A1UW_RS04375.

Subsystem: Nitrogen metabolism